One subsystem of GCA_900537995.1 (dienerlab/2026_strain_course), a genome-scale metabolic model of an organism or community that the file does not name: 15 reactions and 2 genes.

reaction | equation | compartment | EC | gene rule | PMID
citrate hydroxymutase | Citrate <-> Isocitrate | cytosol | 4.2.1.3 | LR027880_1_3829 | -
Isocitrate:NADP+ oxidoreductase (decarboxylating) | NADP + Isocitrate -> CO2 + NADPH + 2-Oxoglutarate | cytosol | 1.1.1.42 | LR027880_1_1949 | -
Isocitrate:NADP+ oxidoreductase (decarboxylating) | NADP + Isocitrate <-> H+ + NADPH + Oxalosuccinate | cytosol | 1.1.1.42 | LR027880_1_1949 | -
oxalosuccinate carboxy-lyase (2-oxoglutarate-forming) | H+ + Oxalosuccinate -> CO2 + 2-Oxoglutarate | cytosol | 1.1.1.42 | LR027880_1_1949 | -
Isocitrate:NADP+ oxidoreductase | NADP + D-threo-Isocitric acid <-> H+ + NADPH + Oxalosuccinate | cytosol | 1.1.1.42 | LR027880_1_1949 | -
Isocitrate:NADP+ oxidoreductase | NADP + D-erythro-Isocitric acid <-> H+ + NADPH + Oxalosuccinate | cytosol | 1.1.1.42 | LR027880_1_1949 | -
isocitrate hydro-lyase (cis-aconitate-forming) | Isocitrate <-> H2O + cis-Aconitate | cytosol | 4.2.1.3 | LR027880_1_3829 | -
citrate hydro-lyase (cis-aconitate-forming) | Citrate <-> H2O + cis-Aconitate | cytosol | 4.2.1.3 | LR027880_1_3829 | -
isocitrate hydro-lyase (cis-aconitate-forming) | D-threo-Isocitric acid <-> H2O + cis-Aconitate | cytosol | 4.2.1.3 | LR027880_1_3829 | -
isocitrate hydro-lyase (cis-aconitate-forming) | D-erythro-Isocitric acid <-> H2O + cis-Aconitate | cytosol | 4.2.1.3 | LR027880_1_3829 | -
pyruvate ferredoxin oxidoreductase | H+ + CO2 + Acetyl-CoA + 2 Reducedferredoxin <-> Pyruvate + CoA + 2 Oxidizedferredoxin | cytosol | 1.2.7.1 | - | -
citrate hydroxymutase | Citrate <-> D-threo-Isocitric acid | cytosol | 4.2.1.3 | LR027880_1_3829 | -
Isocitrate:NADP+ oxidoreductase (decarboxylating) | NADP + D-threo-Isocitric acid -> CO2 + NADPH + 2-Oxoglutarate | cytosol | 1.1.1.42 | LR027880_1_1949 | -
citrate hydroxymutase | Citrate <-> D-erythro-Isocitric acid | cytosol | 4.2.1.3 | LR027880_1_3829 | -
Isocitrate:NADP+ oxidoreductase (decarboxylating) | NADP + D-erythro-Isocitric acid -> CO2 + NADPH + 2-Oxoglutarate | cytosol | 1.1.1.42 | LR027880_1_1949 | -

Genes: LR027880_1_1949, LR027880_1_3829

Subsystem: reductive TCA cycle I